Reactions with no subsystem in Saccharomyces cerevisiae S288C (part 2 of 15)
Subsystem of The Consensus Genome-Scale Metabolic Model of Yeast (SysBioChalmers/MESBcourse), a genome-scale metabolic model of Saccharomyces cerevisiae S288C. It holds 2346 reactions and 872 genes.

198. O4-succinyl-L-homoserine:hydrogen sulfide S-(3-amino-3-carboxypropyl)transferase; O-succinyl-L-homoserine succinate-lyase (adding hydrogen sulfide) (r_4484), EC 2.5.1.-, 2.5.1.48
   hydrogen sulfide + O-succinyl-L-homoserine <-> L-homocysteine + succinate  (cytoplasm)
   Genes: STR2 or HSU1 or YML082W
   Note: added after the Biolog update (PR #149); rhea:27826;L-methionine_N Source

199. thiazole phosphate synthesis (ribose 5-phosphate) (r_2070)
   H+ + L-cysteine + L-glycine + O-acetyl-L-homoserine + ribose-5-phosphate -> 4-methyl-5-(2-phosphonooxyethyl)thiazole + acetate + ammonium + CO2 + gamma-aminobutyrate + 3 H2O + pyruvate  (cytoplasm)

200. thiamine-phosphate diphosphorylase (r_1036), EC 2.5.1.3, 2.7.1.50
   4-amino-2-methyl-5-diphosphomethylpyrimidine + 4-methyl-5-(2-phosphonooxyethyl)thiazole + H+ -> diphosphate + TMP  (cytoplasm)
   Genes: THI6

201. thiamin phosphatase (r_2064)
   H2O + TMP -> phosphate + thiamine  (cytoplasm)
   Genes: DIA3

202. thiamine diphosphokinase (r_1034), EC 2.7.6.2
   ATP + thiamine -> AMP + H+ + TDP  (cytoplasm)
   Genes: THI80

203. thiamine-diphosphate kinase (r_1035), EC 2.7.6.2
   ATP + TDP -> ADP + thiamine(1+) triphosphate(4-)  (cytoplasm)
   Genes: THI80

204. cofactor pseudoreaction (r_4598)
   0.00019 CoA + 1e-05 FAD + 0.00265 NAD + 0.00015 NADH + 0.00057 NADP(+) + 0.0027 NADPH + 0.00099 riboflavin + 1.2e-06 TDP + 6.34e-05 THF + 1e-06 heme a -> cofactor  (cytoplasm)
   Note: added for BiomassUpdate (PR #174)

205. biomass pseudoreaction (r_4041)
   55.3 ATP + 55.3 H2O + lipid + protein + carbohydrate + RNA + DNA + cofactor + ion -> 55.3 ADP + biomass + 55.3 H+ + 55.3 phosphate  (cytoplasm)

206. thiaminase (r_2065)
   H2O + thiamine -> 4-amino-5-hydroxymethyl-2-methylpyrimidine + 5-(2-hydroxyethyl)-4-methylthiazole + H+  (cytoplasm)

207. hydroxymethylpyrimidine kinase (ATP) (r_0561), EC 2.7.1.49, 2.7.4.7
   4-amino-5-hydroxymethyl-2-methylpyrimidine + ATP -> 4-amino-2-methyl-5-phosphomethylpyrimidine + ADP + H+  (cytoplasm)
   Genes: THI20 or THI21 or THI22

208. phosphomethylpyrimidine kinase (r_0903), EC 2.7.1.49, 2.7.4.7
   4-amino-2-methyl-5-phosphomethylpyrimidine + ATP -> 4-amino-2-methyl-5-diphosphomethylpyrimidine + ADP  (cytoplasm)
   Genes: THI20 or THI21 or THI22

209. hydroxyethylthiazole kinase (r_0556), EC 2.5.1.3, 2.7.1.50
   5-(2-hydroxyethyl)-4-methylthiazole + ATP -> 4-methyl-5-(2-phosphonooxyethyl)thiazole + ADP + H+  (cytoplasm)
   Genes: THI6

210. thiamine-phosphate kinase (r_2069)
   ATP + TMP -> ADP + TDP  (cytoplasm)

211. phenylalanine transaminase (r_2117), EC 2.6.1.58, 2.6.1.7
   L-phenylalanine + pyruvate <-> keto-phenylpyruvate + L-alanine  (cytoplasm)
   Genes: ARO9
   Note: MetaNetX ID curated (PR #220) | KEGG ID curated (PR #220)

212. phenylalanine transaminase (r_0851), EC 2.6.1.39, 2.6.1.57
   2-oxoglutarate + L-phenylalanine <-> keto-phenylpyruvate + L-glutamate  (cytoplasm)
   Genes: ARO8
   Note: MetaNetX ID curated (PR #220)

213. phenylpyruvate decarboxylase (r_0854), EC 4.1.1.43
   H+ + keto-phenylpyruvate -> CO2 + phenylacetaldehyde  (cytoplasm)
   Genes: ARO10
   Note: MetaNetX ID curated (PR #220)

214. aldehyde dehydrogenase (2-phenylethanol, NAD) (r_0169), EC 1.1.1.-, 1.1.1.1, 1.1.1.284
   H+ + NADH + phenylacetaldehyde -> 2-phenylethanol + NAD  (cytoplasm)
   Genes: ADH5 or SFA1 or ADH1

215. aldehyde dehydrogenase (2-phenylethanol, NADP) (r_0171), EC 1.1.1.2
   H+ + NADPH + phenylacetaldehyde -> 2-phenylethanol + NADP(+)  (cytoplasm)
   Genes: ADH7 or ADH6

216. (R)-2,3-Dihydroxy-3-methylbutanoate:NADP+ oxidoreductase (isomerizing) (r_4576), EC 1.1.1.86
   NADP(+) + (R)-2,3-dihydroxy-3-methylbutanoate <-> H+ + NADPH + 3-hydroxy-3-methyl-2-oxobutanoate  (cytoplasm)
   Note: metabolites observed in metabolomics data (PR #156)

217. (R)-2,3-dihydroxy-3-methylbutanoate:NADP+ oxidoreductase (isomerizing) (r_4580), EC 1.1.1.383, 1.1.1.86
   NADP(+) + (R)-2,3-dihydroxy-3-methylbutanoate <-> H+ + NADPH + (2S)-2-acetolactate  (cytoplasm)
   Note: metabolites observed in metabolomics data (PR #156)

218. aldehyde dehydrogenase (phenylacetaldehyde, NAD) (r_0185), EC 1.2.1.3
   H2O + NAD + phenylacetaldehyde -> 2 H+ + NADH + phenylacetic acid  (cytoplasm)
   Genes: ALD3 or ALD2

219. 2-phenylacetamide amidohydrolase (r_4227), EC 3.5.1.4
   H2O + 2-Phenylacetamide <-> ammonium + phenylacetic acid  (cytoplasm)
   Genes: AMD2
   Note: added after new annotation (PR #142)

220. R06790 (r_4568)
   H+ + phenylacetic acid -> 4-hydroxyphenyl acetate  (cytoplasm)
   Note: metabolites observed in metabolomics data (PR #156) | MetaNetX ID curated (PR #220)

221. tryptophan transaminase (r_2118), EC 2.6.1.57, 2.6.1.7
   keto-phenylpyruvate + L-tryptophan -> indole-3-pyruvate + L-phenylalanine  (cytoplasm)
   Genes: ARO9

222. indole-3-pyruvate decarboxylase (r_0567), EC 4.1.1.-, 4.1.1.1, 4.1.1.43, 4.1.1.74
   H+ + indole-3-pyruvate -> CO2 + indol-3-ylacetaldehyde  (cytoplasm)
   Genes: PDC6 or PDC1 or PDC5

223. aldehyde dehydrogenase (tryptophol, NAD) (r_0186), EC 1.1.1.-, 1.1.1.1, 1.1.1.284
   H+ + indol-3-ylacetaldehyde + NADH -> NAD + tryptophol  (cytoplasm)
   Genes: ADH5 or SFA1 or ADH1

224. Indole-3-acetaldehyde:NAD+ oxidoreductase (r_4294), EC 1.2.1.3
   H2O + indol-3-ylacetaldehyde + NAD -> 2 H+ + indole-3-acetate + NADH  (cytoplasm)
   Genes: HFD1
   Note: added after new annotation (PR #142)

225. phenylalanyl-tRNA synthetase (r_0852), EC 6.1.1.20
   ATP + L-phenylalanine + tRNA(Phe) -> AMP + diphosphate + Phe-tRNA(Phe)  (cytoplasm)
   Genes: FRS2 and FRS1

226. phosphoserine transaminase (r_0918), EC 2.6.1.52
   3-phospho-hydroxypyruvate + L-glutamate -> 2-oxoglutarate + 3-phospho-serine  (cytoplasm)
   Genes: SER1

227. ornithine transaminase (r_0819), EC 2.6.1.13
   2-oxoglutarate + ornithine -> L-glutamate + L-glutamic 5-semialdehyde  (cytoplasm)
   Genes: CAR2

228. saccharopine dehydrogenase (NADP, L-glutamate forming) (r_0989), EC 1.5.1.10
   H+ + L-allysine + L-glutamate + NADPH -> H2O + L-saccharopine + NADP(+)  (cytoplasm)
   Genes: LYS9

229. saccharopine dehydrogenase (NAD, L-lysine forming) (r_0988), EC 1.5.1.7
   H2O + L-saccharopine + NAD -> 2-oxoglutarate + H+ + L-lysine + NADH  (cytoplasm)
   Genes: LYS1

230. taurine dioxygenase (r_1029), EC 1.14.11.-
   2-oxoglutarate + oxygen + taurine -> aminoacetaldehyde + CO2 + H+ + succinate + sulphite  (cytoplasm)
   Genes: JLP1

231. tryptophan transaminase (r_1056), EC 2.6.1.39, 2.6.1.57
   2-oxoglutarate + L-tryptophan -> indole-3-pyruvate + L-glutamate  (cytoplasm)
   Genes: ARO8

232. tetrahydrofolate:L-glutamate gamma-ligase (ADP-forming) (r_1031), EC 6.3.2.17
   ATP + L-glutamate + THF <-> 5,6,7,8-tetrahydrofolyl-L-glutamic acid + ADP + H+ + phosphate  (cytoplasm)
   Genes: RMA1 or MET7
   Note: MetaNetX ID curated (PR #220)

233. valine transaminase (r_1087), EC 2.6.1.42
   2-oxoglutarate + L-valine <-> 3-methyl-2-oxobutanoate + L-glutamate  (cytoplasm)
   Genes: BAT2

234. 3-methyl-2-oxobutanoate decarboxylase (r_0062), EC 4.1.1.-, 4.1.1.1, 4.1.1.43, 4.1.1.74
   3-methyl-2-oxobutanoate + H+ -> CO2 + isobutyraldehyde  (cytoplasm)
   Genes: PDC6 or PDC1 or PDC5

235. aldehyde dehydrogenase (isobutyl alcohol, NAD) (r_0182), EC 1.1.1.-, 1.1.1.1, 1.1.1.284
   H+ + isobutyraldehyde + NADH -> isobutanol + NAD  (cytoplasm)
   Genes: ADH5 or SFA1 or ADH1

236. aldehyde dehydrogenase (isobutyl alcohol, NADP) (r_0184), EC 1.1.1.2
   H+ + isobutyraldehyde + NADPH -> isobutanol + NADP(+)  (cytoplasm)
   Genes: ADH7 or ADH6

237. Dihydroxy-acid dehydratase, mitochondrial (r_4577)
   3-methyl-2-oxobutanoate + H2O -> 2,3-dihydroxy-3-methylbutanoate  (cytoplasm)
   Note: metabolites observed in metabolomics data (PR #156) | MetaNetX ID curated (PR #220) | KEGG ID curated (PR #220)

238. D-ribulose 5-phosphate,D-glyceraldehyde 3-phosphate pyridoxal 5-phosphate-lyase (r_4212), EC 4.3.3.6, 3.5.1.2
   D-ribulose 5-phosphate + glyceraldehyde 3-phosphate + L-glutamine <-> H+ + 3 H2O + L-glutamate + phosphate + pyridoxal 5'-phosphate  (cytoplasm)
   Genes: SNZ3 or SNZ2
   Note: added after new annotation (PR #142)

239. L-Alanine:2-oxoglutarate aminotransferase (r_4226), EC 2.6.1.2
   2-oxoglutarate + L-alanine <-> L-glutamate + pyruvate  (cytoplasm)
   Genes: ALT2
   Note: added after new annotation (PR #142)

240. beta-alanine:2-oxoglutarate aminotransferase (r_4572), EC 2.6.1.19, 2.6.1.55
   2-oxoglutarate + beta-alanine <-> L-glutamate + 3-oxopropanoate  (cytoplasm)
   Note: metabolites observed in metabolomics data (PR #156)

241. 3-Oxopropanoate:NAD+ oxidoreductase (decarboxylating, CoA-acetylating) (r_4573), EC 1.2.1.-, 1.2.1.18, 1.2.1.27
   CoA + NAD + 3-oxopropanoate -> acetyl-CoA + CO2 + NADH  (cytoplasm)
   Note: metabolites observed in metabolomics data (PR #156)

242. malate synthase (r_0716), EC 2.3.3.9
   acetyl-CoA + glyoxylate + H2O -> (S)-malate + CoA + H+  (cytoplasm)
   Genes: DAL7 or MLS1

243. N-acetylglucosamine-6-phosphate synthase (r_0760), EC 2.3.1.4
   acetyl-CoA + alpha-D-glucosamine 6-phosphate -> CoA + H+ + N-acetyl-D-glucosamine 6-phosphate  (cytoplasm)
   Genes: GNA1
   Note: alternative MetaNetX ID MNXR124394 (PR #220) | rxnDirection curated (PR #227)

244. phosphoacetylglucosamine mutase (r_0882), EC 5.4.2.3
   N-acetyl-D-glucosamine 6-phosphate <-> N-acetyl-alpha-D-glucosamine 1-phosphate  (cytoplasm)
   Genes: PCM1

245. UDP-N-acetylglucosamine diphosphorylase (r_1069), EC 2.7.7.23
   H+ + N-acetyl-alpha-D-glucosamine 1-phosphate + UTP <-> diphosphate + UDP-N-acetyl-alpha-D-glucosamine  (cytoplasm)
   Genes: QRI1

246. chitin synthase (r_0272), EC 2.4.1.16
   UDP-N-acetyl-alpha-D-glucosamine -> chitin + H+ + UDP  (cytoplasm)
   Genes: CHS3 or CHS2 or CHS1

247. [1,4-(N-Acetyl-beta-D-glucosaminyl)]n glycanohydrolase (r_4331), EC 3.2.1.14
   chitin + H2O <-> N-Acetyl-D-glucosamine  (cytoplasm)
   Genes: CTS2 or CTS1
   Note: added after new annotation (PR #142)

248. serine O-acetyltransferase (r_0992)
   acetyl-CoA + L-serine -> CoA + O-acetyl-L-serine  (cytoplasm)
   Genes: (NAT1 and NAT2 and ARD1) or (NAT1 and NAT2)

249. diamine transaminase (r_1739)
   acetyl-CoA + spermine -> CoA + H+ + N(1)-acetylspermine  (cytoplasm)
   Genes: PAA1

250. poylamine oxidase (r_0936), EC 1.5.3.17
   H2O + N(1)-acetylspermine + oxygen -> 3-aminopropanal + hydrogen peroxide + N(1)-acetylspermidine  (cytoplasm)
   Genes: FMS1

251. aldehyde dehydrogenase (3-aminopropanal, NAD) (r_0172), EC 1.2.1.3
   3-aminopropanal + H2O + NAD -> beta-alanine + 2 H+ + NADH  (cytoplasm)
   Genes: HFD1 or ALD3 or ALD2

252. polyamine oxidase (r_0929), EC 1.5.3.17
   H2O + N(1)-acetylspermidine + oxygen -> 3-aminopropanal + hydrogen peroxide + N-acetylputrescine  (cytoplasm)
   Genes: FMS1

253. spermidine acetyltransferase (r_2050)
   acetyl-CoA + spermidine -> CoA + H+ + N(1)-acetylspermidine  (cytoplasm)

254. fatty-acyl-CoA synthase (n-C18:0CoA) (r_2141), EC 2.3.1.86
   acetyl-CoA + 24 H+ + 8 malonyl-CoA + 16 NADPH -> 8 CO2 + 8 CoA + 8 H2O + 16 NADP(+) + stearoyl-CoA  (cytoplasm)
   Genes: FAS1 and FAS2

255. D-amino-acid N-acetyltransferase HPA3 (DNT) (EC 2.3.1.36) (EC 2.3.1.48) (Histone and other protein acetyltransferase 3) (r_4340)
   acetyl-CoA + [protein]-L-lysine <-> CoA + H+ + [protein]-N(6)-acetyl-L-lysine  (cytoplasm)
   Genes: HPA3
   Note: added after new annotation (PR #142)

256. Amino-Acid N-Acetyltransferase (r_4380)
   CoA + H+ + N-acetyl-L-cysteine <-> acetyl-CoA + L-cysteine  (cytoplasm)
   Note: added after the Biolog update (PR #149); bigg:RE2223M;N-acetyl-L-cysteine_S Source

257. alcohol acetyltransferase (tyrosol) (r_4687), EC 2.3.1.84
   acetyl-CoA + tyrosol -> CoA + tyrosyl acetate  (cytoplasm)
   Genes: ATF2 or ATF1 or EAT1
   Note: added for FA ester pathways (PR #190)

258. alcohol acetyltransferase (methionol) (r_4690), EC 2.3.1.84
   acetyl-CoA + methionol -> CoA + methionyl acetate  (cytoplasm)
   Genes: ATF2 or ATF1 or EAT1
   Note: added for FA ester pathways (PR #190)

259. alcohol acetyltransferase (propanol) (r_4693), EC 2.3.1.84
   acetyl-CoA + propanol -> CoA + propyl acetate  (cytoplasm)
   Genes: ATF2 or ATF1 or EAT1
   Note: added for FA ester pathways (PR #190)

260. cysteinyl-tRNA synthetase (r_0313), EC 6.1.1.16
   ATP + L-cysteine + tRNA(Cys) -> AMP + Cys-tRNA(Cys) + diphosphate  (cytoplasm)
   Genes: CRS1

261. thiazole phosphate synthesis (xylulose 5-phosphate) (r_2071)
   D-xylulose 5-phosphate + H+ + L-cysteine + L-glycine + O-acetyl-L-homoserine -> 4-methyl-5-(2-phosphonooxyethyl)thiazole + acetate + ammonium + CO2 + gamma-aminobutyrate + 3 H2O + pyruvate  (cytoplasm)

262. tyrosine transaminase (r_2119), EC 2.6.1.57, 2.6.1.7
   3-(4-hydroxyphenyl)pyruvate + L-alanine <-> L-tyrosine + pyruvate  (cytoplasm)
   Genes: ARO9

263. tyrosyl-tRNA synthetase (r_1066), EC 6.1.1.1
   ATP + L-tyrosine + tRNA(Tyr) -> AMP + diphosphate + Tyr-tRNA(Tyr)  (cytoplasm)
   Genes: TYS1

264. 4-hydroxy-4-methyl-2-oxoglutarate pyruvate-lyase (pyruvate-forming) (r_4184), EC 4.1.3.17, 4.1.1.3
   4-hydroxy-4-methyl-2-oxoglutarate <-> 2 pyruvate  (cytoplasm)
   Genes: YER010C
   Note: added after new annotation (PR #142)

265. pyruvate:pyruvate acetaldehydetransferase (decarboxylating); (S)-2-acetolactate pyruvate-lyase (carboxylating) (r_4579), EC 2.2.1.6
   H+ + 2 pyruvate -> CO2 + (2S)-2-acetolactate  (cytoplasm)
   Note: metabolites observed in metabolomics data (PR #156)

266. L-cysteinylglycine dipeptidase (r_4214), EC 3.4.13.-
   H2O + L-cysteinylglycine <-> L-cysteine + L-glycine  (cytoplasm)
   Genes: DUG1
   Note: added after new annotation (PR #142)

267. glycyl-tRNA synthetase (r_0512), EC 6.1.1.14
   ATP + L-glycine + tRNA(Gly) -> AMP + diphosphate + Gly-tRNA(Gly)  (cytoplasm)
   Genes: GRS1 or GRS2

268. phosphoribosylglycinamidine synthetase (r_0914), EC 6.3.3.1, 6.3.4.13
   5-phosphoribosylamine + ATP + L-glycine -> 5-phospho-ribosyl-glycineamide + ADP + H+ + phosphate  (cytoplasm)
   Genes: ADE57

269. Cys-Gly metallodipeptidase DUG1 (EC 3.4.13.-) (Deficient in utilization of glutathione protein 1) (GSH degradosomal complex subunit DUG1) (r_4215)
   H2O + R-S-Cysteinylglycine <-> L-glycine + S-Substituted L-cysteine  (cytoplasm)
   Genes: DUG1
   Note: added after new annotation (PR #142)

270. Thiamine thiazole synthase (Thiazole biosynthetic enzyme) (r_4252)
   L-glycine + NAD + Sulfur donor <-> 3 H2O + nicotinamide + ADP-5-ethyl-4-methylthiazole-2-carboxylate  (cytoplasm)
   Genes: THI4
   Note: added after new annotation (PR #142) | MetaNetX ID curated (PR #220)

271. nicotinamidase (r_0781), EC 3.5.1.19
   H2O + nicotinamide -> ammonium + nicotinate  (cytoplasm)
   Genes: PNC1

272. NAPRtase (r_0774), EC 6.3.4.21
   ATP + H+ + nicotinate + PRPP -> ADP + diphosphate + nicotinic acid D-ribonucleotide + phosphate  (cytoplasm)
   Genes: NPT1

273. nicotinate-nucleotide adenylyltransferase (r_0785), EC 2.7.7.1, 2.7.7.18
   ATP + H+ + nicotinic acid D-ribonucleotide -> deamido-NAD(+) + diphosphate  (cytoplasm)
   Genes: NMA2 or NMA1

274. NAD synthase (r_0768), EC 6.3.5.1
   ATP + deamido-NAD(+) + H2O + L-glutamine -> AMP + diphosphate + H+ + L-glutamate + NAD  (cytoplasm)
   Genes: QNS1

275. nicotinamide N-methyltransferase (r_0782), EC 2.1.1.-
   nicotinamide + S-adenosyl-L-methionine -> 1-methylnicotinamide + S-adenosyl-L-homocysteine  (cytoplasm)
   Genes: NNT1

276. 3-oxopropanoate carboxy-lyase (r_4575), EC 4.1.1.-, 4.2.1.155
   H+ + 3-oxopropanoate -> acetaldehyde + CO2  (cytoplasm)
   Note: metabolites observed in metabolomics data (PR #156)

277. Deaminated glutathione amidase (dGSH amidase) (EC 3.5.1.-) (Nitrilase homolog 1) (r_4260)
   H2O + N-(4-oxoglutarate)-L-cysteinylglycine <-> 2-oxoglutarate + L-cysteinylglycine  (cytoplasm)
   Genes: NIT2
   Note: added after new annotation (PR #142)

278. Monoamide of a dicarboxylic acid amidohydrolase (r_4336), EC 3.5.1.3
   H2O + 2-Oxoglutaramate <-> 2-oxoglutarate + ammonium  (cytoplasm)
   Genes: NIT3
   Note: added after new annotation (PR #142)

279. phosphoglycerate dehydrogenase (r_4570), EC 1.1.1.95
   NAD + 2-hydroxyglutarate <-> 2-oxoglutarate + H+ + NADH  (cytoplasm)
   Note: metabolites observed in metabolomics data (PR #156)

280. lysyl-tRNA synthetase (r_0711), EC 6.1.1.6
   ATP + L-lysine + tRNA(Lys) -> AMP + diphosphate + Lys-tRNA(Lys)  (cytoplasm)
   Genes: KRS1

281. phosphoserine phosphatase (L-serine) (r_0917), EC 3.1.3.3
   3-phospho-serine + H2O -> L-serine + phosphate  (cytoplasm)
   Genes: SER2

282. L-serine deaminase (r_0689), EC 4.3.1.17, 4.3.1.19
   L-serine -> ammonium + pyruvate  (cytoplasm)
   Genes: CHA1

283. seryl-tRNA synthetase (r_0995), EC 6.1.1.11
   ATP + L-serine + tRNA(Ser) -> AMP + diphosphate + Ser-tRNA(Ser)  (cytoplasm)
   Genes: SES1 or DIA4

284. g-glutamyltransferase (r_0457), EC 2.3.2.2, 3.4.19.13
   glutathione + L-alanine -> L-cysteinylglycine + L-gamma-glutamyl-L-alanine  (cytoplasm)
   Genes: ECM38

285. xylitol dehydrogenase (D-xyulose-forming) (r_1092), EC 1.1.1.9
   NAD + xylitol -> D-xylulose + H+ + NADH  (cytoplasm)
   Genes: XYL2

286. xylulokinase (r_1094), EC 2.7.1.17
   ATP + D-xylulose -> ADP + D-xylulose 5-phosphate + H+  (cytoplasm)
   Genes: XKS1

287. ribulose 5-phosphate 3-epimerase (r_0984), EC 5.1.3.1
   D-ribulose 5-phosphate <-> D-xylulose 5-phosphate  (cytoplasm)
   Genes: RPE1

288. transketolase 1 (r_1049), EC 2.2.1.1
   D-xylulose 5-phosphate + ribose-5-phosphate <-> glyceraldehyde 3-phosphate + sedoheptulose 7-phosphate  (cytoplasm)
   Genes: TKL2 or TKL1

289. glyceraldehyde-3-phosphate dehydrogenase (r_0486), EC 1.2.1.12
   glyceraldehyde 3-phosphate + NAD + phosphate <-> 1,3-bisphospho-D-glycerate + H+ + NADH  (cytoplasm)
   Genes: TDH3 or TDH1 or TDH2

290. diphosphoglyceromutase (r_0356), EC 5.4.2.11
   1,3-bisphospho-D-glycerate <-> 2,3-bisphospho-D-glyceric acid + H+  (cytoplasm)
   Genes: GPM1

291. phosphoglycerate kinase (r_0892), EC 2.7.2.3
   1,3-bisphospho-D-glycerate + ADP <-> 3-phosphonato-D-glycerate(3-) + ATP  (cytoplasm)
   Genes: PGK1

292. phosphoglycerate dehydrogenase (r_0891), EC 1.1.1.399, 1.1.1.95
   3-phosphonato-D-glycerate(3-) + NAD -> 3-phospho-hydroxypyruvate + H+ + NADH  (cytoplasm)
   Genes: SER3 or SER33

293. phosphoglycerate mutase (r_0893), EC 5.4.2.11
   3-phosphonato-D-glycerate(3-) <-> 2-phospho-D-glyceric acid  (cytoplasm)
   Genes: YOR283W or GPM1

294. enolase (r_0366), EC 4.2.1.11
   2-phospho-D-glyceric acid <-> H2O + phosphoenolpyruvate  (cytoplasm)
   Genes: ERR2 or ENO1 or ENO2 or ERR3 or ERR1

295. pyruvate kinase (r_0962), EC 2.7.1.40
   ADP + H+ + phosphoenolpyruvate -> ATP + pyruvate  (cytoplasm)
   Genes: CDC19 or PYK2

296. transaldolase (r_1048), EC 2.2.1.2
   glyceraldehyde 3-phosphate + sedoheptulose 7-phosphate <-> D-erythrose 4-phosphate + D-fructose 6-phosphate  (cytoplasm)
   Genes: NQM1 or TAL1

297. transketolase 2 (r_1050), EC 2.2.1.1
   D-erythrose 4-phosphate + D-xylulose 5-phosphate <-> D-fructose 6-phosphate + glyceraldehyde 3-phosphate  (cytoplasm)
   Genes: TKL2 or TKL1

298. 6-phosphofructo-2-kinase (r_0090), EC 2.7.1.105
   ATP + D-fructose 6-phosphate -> ADP + beta-D-fructose 2,6-bisphosphate + H+  (cytoplasm)
   Genes: PFK26 or PFK27

299. fructose-2,6-bisphosphate 2-phosphatase (r_0448), EC 3.1.3.46
   beta-D-fructose 2,6-bisphosphate + H2O -> D-fructose 6-phosphate + phosphate  (cytoplasm)
   Genes: YLR345W or FBP26

300. glucose-6-phosphate isomerase (r_0467), EC 5.3.1.9
   D-glucose 6-phosphate <-> D-fructose 6-phosphate  (cytoplasm)
   Genes: PGI1
   Note: alternative MetaNetX ID MNXR130328 (PR #220)

301. glutamine-fructose-6-phosphate transaminase (r_0477), EC 2.6.1.16
   D-fructose 6-phosphate + L-glutamine -> alpha-D-glucosamine 6-phosphate + L-glutamate  (cytoplasm)
   Genes: YMR084W or GFA1
   Note: alternative MetaNetX ID MNXR124393 (PR #220)

302. glucosamine-6-phosphate deaminase (r_0465)
   alpha-D-glucosamine 6-phosphate + H2O -> ammonium + D-fructose 6-phosphate  (cytoplasm)

303. mannose-6-phosphate isomerase (r_0723), EC 5.3.1.8
   D-mannose 6-phosphate <-> D-fructose 6-phosphate  (cytoplasm)
   Genes: PMI40
   Note: alternative MetaNetX ID MNXR124423 (PR #220)

304. phosphofructokinase (r_0886), EC 2.7.1.11
   ATP + D-fructose 6-phosphate -> ADP + D-fructose 1,6-bisphosphate + H+  (cytoplasm)
   Genes: PFK2 or (PFK1 and PFK2)

305. fructose-bisphosphatase (r_0449), EC 3.1.3.11
   D-fructose 1,6-bisphosphate + H2O -> D-fructose 6-phosphate + phosphate  (cytoplasm)
   Genes: FBP1
   Note: alternative MetaNetX ID MNXR144209 (PR #220)

306. D-tagatose 6-phosphate 4-epimerase (r_4394)
   D-tagatofuranose 6-phosphate <-> D-fructose 6-phosphate  (cytoplasm)
   Note: added after the Biolog update (PR #149); D-tagatose_C Source

307. phosphoglucosamine mutase (r_0890), EC 5.4.2.3
   alpha-D-glucosamine 1-phosphate <-> alpha-D-glucosamine 6-phosphate  (cytoplasm)
   Genes: PCM1

308. triose-phosphate isomerase (r_1054), EC 5.3.1.1
   dihydroxyacetone phosphate <-> glyceraldehyde 3-phosphate  (cytoplasm)
   Genes: TPI1

309. phosphofructokinase (s7p) (r_0887), EC 2.7.1.11
   ATP + sedoheptulose 7-phosphate -> ADP + H+ + sedoheptulose 1,7-bisphosphate  (cytoplasm)
   Genes: PFK2 or (PFK1 and PFK2)

310. sedoheptulose bisphosphatase (r_2126), EC 3.1.3.37
   H2O + sedoheptulose 1,7-bisphosphate -> phosphate + sedoheptulose 7-phosphate  (cytoplasm)
   Genes: SHB17
   Note: model.S(610,855) curated (PR #222)

311. histidinol-phosphatase (r_0537), EC 3.1.3.15
   H2O + L-histidinol phosphate -> L-histidinol + phosphate  (cytoplasm)
   Genes: HIS2

312. histidinol dehydrogenase (r_0536), EC 1.1.1.23, 3.5.4.19, 3.6.1.31
   H2O + L-histidinol + 2 NAD -> 3 H+ + L-histidine + 2 NADH  (cytoplasm)
   Genes: HIS4

313. histidyl-tRNA synthetase (r_0539), EC 6.1.1.21
   ATP + L-histidine + tRNA(His) -> AMP + diphosphate + His-tRNA(His)  (cytoplasm)
   Genes: HTS1

314. hnRNP arginine N-methyltransferase (r_0541), EC 2.1.1.-
   L-histidine + S-adenosyl-L-methionine -> H+ + N(pros)-methyl-L-histidine + S-adenosyl-L-homocysteine  (cytoplasm)
   Genes: HMT1
   Note: MetaNetX ID curated (PR #220)

315. asparagine synthase (glutamine-hydrolysing) (r_0211), EC 6.3.5.4
   ATP + H2O + L-aspartate + L-glutamine -> AMP + diphosphate + H+ + L-asparagine + L-glutamate  (cytoplasm)
   Genes: ASN2 or ASN1

316. Asparaginyl-tRNA synthetase (r_0212), EC 6.1.1.22
   ATP + L-asparagine + tRNA(Asn) -> AMP + Asn-tRNA(Asn) + diphosphate  (cytoplasm)
   Genes: DED81

317. L-asparaginase (r_0679), EC 3.5.1.1
   H2O + L-asparagine -> ammonium + L-aspartate  (cytoplasm)
   Genes: ASP1

318. argininosuccinate synthase (r_0208), EC 6.3.4.5
   ATP + L-aspartate + L-citrulline <-> (N(omega)-L-arginino)succinic acid + AMP + diphosphate + H+  (cytoplasm)
   Genes: ARG1
   Note: MetaNetX ID curated (PR #220)

319. aspartate carbamoyltransferase (r_0214), EC 2.1.3.2, 6.3.5.5
   carbamoyl phosphate + L-aspartate -> H+ + N-carbamoyl-L-aspartate + phosphate  (cytoplasm)
   Genes: URA2

320. dihydroorotase (r_0349), EC 3.5.2.3
   (S)-dihydroorotate + H2O <-> H+ + N-carbamoyl-L-aspartate  (cytoplasm)
   Genes: URA4

321. aspartate kinase (r_0215), EC 2.7.2.4
   ATP + L-aspartate -> 4-phospho-L-aspartate + ADP  (cytoplasm)
   Genes: HOM3

322. aspartate-semialdehyde dehydrogenase (r_0219), EC 1.2.1.11
   4-phospho-L-aspartate + H+ + NADPH -> L-aspartate 4-semialdehyde + NADP(+) + phosphate  (cytoplasm)
   Genes: HOM2

323. homoserine dehydrogenase (NADH) (r_0546), EC 1.1.1.3
   H+ + L-aspartate 4-semialdehyde + NADH -> L-homoserine + NAD  (cytoplasm)
   Genes: HOM6

324. homoserine kinase (r_0548), EC 2.7.1.39
   ATP + L-homoserine -> ADP + H+ + O-phospho-L-homoserine  (cytoplasm)
   Genes: THR1

325. threonine synthase (r_1041), EC 4.2.3.1
   H2O + O-phospho-L-homoserine -> L-threonine + phosphate  (cytoplasm)
   Genes: THR4

326. L-threonine deaminase (r_0692), EC 4.3.1.17, 4.3.1.19
   L-threonine -> 2-oxobutanoate + ammonium  (cytoplasm)
   Genes: CHA1

327. pyruvate decarboxylase (aldedyde-forming) (r_4651), EC 4.1.1.1
   2-oxobutanoate + H+ -> CO2 + propanal  (cytoplasm)
   Genes: PDC6 or PDC1 or PDC5
   Note: added for FA ester pathways (PR #190)

328. aldehyde dehydrogenase (1-propanol, NAD) (r_4652), EC 1.1.1.-, 1.1.1.1, 1.1.1.284
   H+ + NADH + propanal -> NAD + propanol  (cytoplasm)
   Genes: ADH5 or SFA1 or ADH1
   Note: added for FA ester pathways (PR #190)

329. aldehyde dehydrogenase (1-propanol, NADP) (r_4654), EC 1.1.1.-, 1.1.1.2
   H+ + NADPH + propanal -> NADP(+) + propanol  (cytoplasm)
   Genes: ADH7 or YPR1 or ADH6
   Note: added for FA ester pathways (PR #190)

330. aldehyde dehydrogenase (r_4678), EC 1.2.1.5
   H2O + NAD + propanal <-> H+ + NADH + propionate  (cytoplasm)
   Genes: ALD2 or ALD3 or ALD4
   Note: added for FA ester pathways (PR #190)

331. threonine aldolase (r_1040), EC 4.1.2.48
   L-threonine -> acetaldehyde + L-glycine  (cytoplasm)
   Genes: GLY1

332. threonyl-tRNA synthetase (r_1042), EC 6.1.1.3
   ATP + L-threonine + tRNA(Thr) -> AMP + diphosphate + Thr-tRNA(Thr)  (cytoplasm)
   Genes: THS1

333. ATP:L-threonyl,bicarbonate adenylyltransferase (r_4247), EC 2.7.7.87
   ATP + bicarbonate + L-threonine -> diphosphate + H2O + L-Threonylcarbamoyladenylate  (cytoplasm)
   Genes: SUA5
   Note: added after new annotation (PR #142)

334. homoserine dehydrogenase (NADP) (r_0547), EC 1.1.1.3
   H+ + L-aspartate 4-semialdehyde + NADPH -> L-homoserine + NADP(+)  (cytoplasm)
   Genes: HOM6

335. Aspartyl-tRNA synthetase (r_0220), EC 6.1.1.12
   ATP + L-aspartate + tRNA(Asp) -> AMP + Asp-tRNA(Asp) + diphosphate  (cytoplasm)
   Genes: DPS1

336. carbamoyl-phosphate synthase (glutamine-hydrolysing) (r_0250), EC 2.1.3.2, 6.3.5.5
   2 ATP + bicarbonate + H2O + L-glutamine -> 2 ADP + carbamoyl phosphate + 2 H+ + L-glutamate + phosphate  (cytoplasm)
   Genes: URA2 and CPA2 and CPA1

337. ornithine carbamoyltransferase (r_0816), EC 2.1.3.3
   carbamoyl phosphate + ornithine -> H+ + L-citrulline + phosphate  (cytoplasm)
   Genes: ARG3

338. CTP synthase (glutamine) (r_0306), EC 6.3.4.2
   ATP + H2O + L-glutamine + UTP -> ADP + CTP + 2 H+ + L-glutamate + phosphate  (cytoplasm)
   Genes: URA7 or URA8

339. choline phosphate cytididyltransferase (r_0274), EC 2.7.7.15
   choline phosphate + CTP + H+ -> CDP-choline + diphosphate  (cytoplasm)
   Genes: PCT1

340. dolichol kinase (r_0360), EC 2.7.1.108
   CTP + dolichol + H+ -> CDP + dolichyl phosphate  (cytoplasm)
   Genes: SEC59
   Note: model.S(601,317) curated (PR #222)

341. nucleoside diphosphatase (r_0792), EC 3.6.1.5
   CDP + H2O -> CMP + H+ + phosphate  (cytoplasm)
   Genes: YND1

342. nucleoside diphosphate kinase (r_0795), EC 2.7.4.6
   ATP + CDP -> ADP + CTP  (cytoplasm)
   Genes: YNK1

343. mevalonate kinase (ctp) (r_0736), EC 2.7.1.36
   (R)-mevalonate + CTP -> (R)-5-phosphomevalonic acid + CDP + H+  (cytoplasm)
   Genes: ERG12

344. ribonucleotide reductase (r_0976), EC 1.17.4.1
   CDP + H+ + TRX1 -> dCDP + H2O + TRX1 disulphide  (cytoplasm)
   Genes: RNR1 or RNR4 or RNR3 or RNR2
   Note: alternative MetaNetX ID MNXR137339 (PR #220) | model.S(601,747) curated (PR #222)

345. nucleoside diphosphate kinase (r_0797), EC 2.7.4.6
   ATP + dCDP -> ADP + dCTP  (cytoplasm)
   Genes: YNK1

346. dCTP deaminase (r_0327), EC 3.5.4.12
   dCTP + H+ + H2O -> ammonium + dUTP  (cytoplasm)
   Genes: DCD1

347. dUTP diphosphatase (r_0364), EC 3.6.1.23
   dUTP + H2O -> diphosphate + dUMP + H+  (cytoplasm)
   Genes: HAM1 or DUT1

348. dCMP deaminase (r_0326), EC 3.5.4.12
   dCMP + H+ + H2O <-> ammonium + dUMP  (cytoplasm)
   Genes: DCD1

349. thymidylate synthase (r_1045), EC 2.1.1.45
   5,10-methylenetetrahydrofolate + dUMP -> dihydrofolic acid + dTMP  (cytoplasm)
   Genes: CDC21

350. dTMP kinase (r_0363), EC 2.7.4.9
   ATP + dTMP -> ADP + dTDP  (cytoplasm)
   Genes: CDC8

351. nucleoside diphosphate kinase (r_0799), EC 2.7.4.6
   ATP + dTDP -> ADP + dTTP  (cytoplasm)
   Genes: YNK1

352. dTTP diphosphohydrolase (r_4268), EC 3.6.1.9
   dTTP + H2O -> diphosphate + dTMP + H+  (cytoplasm)
   Genes: HAM1
   Note: added after new annotation (PR #142)

353. 5'-nucleotidase (dTMP) (r_1617)
   dTMP + H2O -> phosphate + thymidine  (cytoplasm)

354. thymidine kinase (ATP:thymidine) (r_2074)
   ATP + thymidine -> ADP + dTMP + H+  (cytoplasm)

355. DNA pseudoreaction (r_4050)
   0.0036 dAMP + 0.0024 dCMP + 0.0024 dGMP + 0.0036 dTMP -> DNA  (cytoplasm)

356. uridylate kinase (dUMP) (r_1079), EC 2.7.4.14
   ATP + dUMP -> ADP + dUDP  (cytoplasm)
   Genes: URA6

357. nucleoside diphosphate kinase (r_0803), EC 2.7.4.6
   ATP + dUDP <-> ADP + dUTP  (cytoplasm)
   Genes: YNK1

358. 5'-nucleotidase (dUMP) (r_1618)
   dUMP + H2O -> 2'-deoxyuridine + phosphate  (cytoplasm)

359. deoxyuridine kinase (ATP:deoxyuridine) (r_1734)
   2'-deoxyuridine + ATP -> ADP + dUMP + H+  (cytoplasm)

360. cytidylate kinase (dCMP) (r_1704)
   ATP + dCMP <-> ADP + dCDP  (cytoplasm)

361. nucleoside triphosphatase (r_0806), EC 3.6.1.5
   CTP + H2O -> CDP + H+ + phosphate  (cytoplasm)
   Genes: YND1

362. phosphoethanolamine cytidyltransferase (r_0885), EC 2.7.7.14
   CTP + H+ + O-phosphoethanolamine -> CDP-ethanolamine + diphosphate  (cytoplasm)
   Genes: ECT1

363. ribonucleoside-triphosphate reductase (CTP) (r_0971)
   CTP + H+ + TRX1 -> dCTP + H2O + TRX1 disulphide  (cytoplasm)
   Genes: TRX2
   Note: alternative MetaNetX ID MNXR137378 (PR #220) | model.S(601,742) curated (PR #222)

364. glutaminase (r_0475)
   H2O + L-glutamine -> ammonium + L-glutamate  (cytoplasm)
   Genes: SNO3 or SNO2

365. glutaminyl-tRNA synthetase (r_0478), EC 6.1.1.18
   ATP + L-glutamine + tRNA(Gln) -> AMP + diphosphate + Gln-tRNA(Gln)  (cytoplasm)
   Genes: GLN4

366. GMP synthase (r_0514), EC 6.3.5.2
   ATP + H2O + L-glutamine + xanthosine-5-phosphate -> AMP + diphosphate + GMP + 2 H+ + L-glutamate  (cytoplasm)
   Genes: GUA1

367. guanylate kinase (r_0528), EC 2.7.4.8
   ATP + GMP -> ADP + GDP  (cytoplasm)
   Genes: GUK1

368. guanylate kinase (GMP:dATP) (r_0529), EC 2.7.4.8
   dATP + GMP <-> dADP + GDP  (cytoplasm)
   Genes: GUK1

369. nucleoside diphosphate kinase (r_0796), EC 2.7.4.6
   ATP + dADP -> ADP + dATP  (cytoplasm)
   Genes: YNK1

370. dATP deamination (r_1723)
   dATP + H+ + H2O -> ammonium + dITP  (cytoplasm)

371. nucleoside diphosphate kinase (r_0802), EC 2.7.4.6
   ATP + dIDP <-> ADP + dITP  (cytoplasm)
   Genes: YNK1

372. Inosine triphosphate pyrophosphatase (ITPase) (Inosine triphosphatase) (EC 3.6.1.9) (Hydroxylaminopurine sensitivity protein 1) (Non-canonical purine NTP pyrophosphatase) (Non-standard purine NTP pyrophosphatase) (Nucleoside-triphosphate diphosphatase) (Nucleoside-triphosphate pyrophosphatase) (NTPase) (r_4266)
   dATP + H2O -> dAMP + diphosphate + H+  (cytoplasm)
   Genes: HAM1
   Note: added after new annotation (PR #142)

373. 5'-nucleotidase (dAMP) (r_1614)
   dAMP + H2O -> 2'-deoxyadenosine + phosphate  (cytoplasm)

374. deoxyadenosine deaminase (r_0328), EC 3.5.4.2
   2'-deoxyadenosine + H+ + H2O -> 2'-deoxyinosine + ammonium  (cytoplasm)
   Genes: AAH1

375. deoxyadenylate kinase (r_1729)
   ATP + dAMP <-> ADP + dADP  (cytoplasm)
   Genes: FAP7

376. dADP deamination (r_1725)
   dADP + H+ + H2O -> ammonium + dIDP  (cytoplasm)

377. Endopolyphosphatase (EC 3.6.1.10) (Deoxyadenosine triphosphate phosphohydrolase) (dATP phosphohydrolase) (EC 3.6.1.-) (Exopolyphosphatase) (EC 3.6.1.11) (Phosphate metabolism protein 5) (r_4335)
   dATP + H2O -> dADP + H+ + phosphate  (cytoplasm)
   Genes: PPN1
   Note: added after new annotation (PR #142)

378. 5'-nucleotidase (GMP) (r_1619)
   GMP + H2O -> guanosine + phosphate  (cytoplasm)
   Genes: PHM8

379. guanosine phosphorylase (r_0949), EC 2.4.2.1
   guanosine + phosphate <-> alpha-D-ribose 1-phosphate(2-) + guanine  (cytoplasm)
   Genes: PNP1

380. pyrimidine-nucleoside phosphorylase (uracil) (r_2031)
   phosphate + uridine <-> alpha-D-ribose 1-phosphate(2-) + uracil  (cytoplasm)

381. uracil phosphoribosyltransferase (r_1074), EC 2.4.2.9
   PRPP + uracil -> diphosphate + UMP  (cytoplasm)
   Genes: FUR1

382. 5'-nucleotidase (UMP) (r_0078), EC 3.1.3.-
   H2O + UMP -> phosphate + uridine  (cytoplasm)
   Genes: PHM8 or SDT1

383. uridine kinase (ATP:uridine) (r_1077), EC 2.7.1.48
   ATP + uridine -> ADP + H+ + UMP  (cytoplasm)
   Genes: DAS2 or URK1

384. UMP kinase (r_1072), EC 2.7.4.14
   ATP + UMP -> ADP + UDP  (cytoplasm)
   Genes: URA6

385. RNA pseudoreaction (r_4049)
   0.0445348 AMP + 0.0432762 CMP + 0.0445348 GMP + 0.0579921 UMP -> RNA  (cytoplasm)

386. uridine kinase (GTP:uridine) (r_1078), EC 2.7.1.48
   GTP + uridine -> GDP + H+ + UMP  (cytoplasm)
   Genes: DAS2 or URK1

387. uridine hydrolase (r_4045), EC 3.2.2.3
   H2O + uridine -> D-ribose + uracil  (cytoplasm)
   Genes: URH1

388. ribokinase (r_0969), EC 2.7.1.15
   ATP + D-ribose -> ADP + H+ + ribose-5-phosphate  (cytoplasm)
   Genes: RBK1
   Note: KEGG ID curated (PR #220)

389. ribose-5-phosphate isomerase (r_0982), EC 5.3.1.6
   D-ribulose 5-phosphate <-> ribose-5-phosphate  (cytoplasm)
   Genes: RKI1

390. yUMP synthetase (r_1095), EC 5.4.99.-, 5.4.99.25, 5.4.99.44, 5.4.99.45
   ribose-5-phosphate + uracil <-> H2O + pseudouridine 5'-phosphate  (cytoplasm)
   Genes: DEG1 or PUS2 or PUS4 or PUS1

391. guanine deaminase (r_0526), EC 3.5.4.3
   guanine + H+ + H2O -> 9H-xanthine + ammonium  (cytoplasm)
   Genes: GUD1

392. xanthine phosphoribosyltransferase (r_1091), EC 2.4.2.-
   9H-xanthine + PRPP -> diphosphate + xanthosine-5-phosphate  (cytoplasm)
   Genes: XPT1

393. 5'-nucleotidase (XMP) (r_1620)
   H2O + xanthosine-5-phosphate -> phosphate + xanthosine  (cytoplasm)

394. guanine phosphoribosyltransferase (r_0527), EC 2.4.2.8
   guanine + PRPP -> diphosphate + GMP  (cytoplasm)
   Genes: HPT1

395. guanosine kinase (r_1821)
   ATP + guanosine -> ADP + GMP + H+  (cytoplasm)

396. Imidazole-glycerol-3-phosphate synthase (r_0563), EC 2.4.2.-, 4.1.3.-
   5-[(5-phospho-1-deoxy-D-ribulos-1-ylamino)methylideneamino]-1-(5-phospho-D-ribosyl)imidazole-4-carboxamide + L-glutamine -> AICAR + D-erythro-1-(imidazol-4-yl)glycerol 3-phosphate + H+ + L-glutamate  (cytoplasm)
   Genes: HIS7

397. imidazoleglycerol-phosphate dehydratase (r_0564), EC 4.2.1.19
   D-erythro-1-(imidazol-4-yl)glycerol 3-phosphate -> 3-(imidazol-4-yl)-2-oxopropyl dihydrogen phosphate + H2O  (cytoplasm)
   Genes: HIS3

398. phosphoribosylpyrophosphate amidotransferase (r_0915), EC 2.4.2.14
   H2O + L-glutamine + PRPP -> 5-phosphoribosylamine + diphosphate + L-glutamate  (cytoplasm)
   Genes: ADE4

399. pyridoxamine phosphatase (r_2027)
   H2O + pyridoxamine 5'-phosphate -> phosphate + pyridoxamine  (cytoplasm)

400. pyridoxal kinase (r_2025)
   ATP + pyridoxal -> ADP + H+ + pyridoxal 5'-phosphate  (cytoplasm)
   Genes: BUD17

401. Hydrogen sulfide oxidation (r_4481)
   hydrogen sulfide + 2 oxygen -> H+ + sulphate  (cytoplasm)
   Note: added after the Biolog update (PR #149); general sulfur metabolism_S Source

402. sulfate adenylyltransferase (r_1025), EC 2.7.7.4
   ATP + H+ + sulphate -> 5'-adenylyl sulfate + diphosphate  (cytoplasm)
   Genes: MET3

403. adenylyl-sulfate kinase (r_0154), EC 2.7.1.25
   5'-adenylyl sulfate + ATP -> 3'-phospho-5'-adenylyl sulfate + ADP + H+  (cytoplasm)
   Genes: MET14

404. sulfate adenylyltransferase (ADP) (r_1026), EC 2.7.7.5, 2.7.7.53
   ADP + H+ + sulphate -> 5'-adenylyl sulfate + phosphate  (cytoplasm)
   Genes: APA1

405. ion pseudoreaction (r_4599)
   3.04e-05 iron(2+) + 0.00363 potassium + 0.00397 sodium + 0.02 sulphate + 0.00129 chloride + 0.00273 Mn(2+) + 0.000748 Zn(2+) + 0.000217 Ca(2+) + 0.00124254 Mg(2+) + 0.000659 Cu2(+) -> ion  (cytoplasm)
   Note: added for BiomassUpdate (PR #174)

406. ribonucleoside-triphosphate reductase (ATP) (r_0970)
   ATP + H+ + TRX1 -> dATP + H2O + TRX1 disulphide  (cytoplasm)
   Genes: TRX2
   Note: alternative MetaNetX ID MNXR137376 (PR #220) | model.S(601,741) curated (PR #222)

407. ribonucleoside-triphosphate reductase (GTP) (r_0972)
   GTP + H+ + TRX1 -> dGTP + H2O + TRX1 disulphide  (cytoplasm)
   Genes: TRX2
   Note: alternative MetaNetX ID MNXR137377 (PR #220) | model.S(601,743) curated (PR #222)

408. nucleoside-triphosphatase (dGTP) (r_1975)
   dGTP + H2O -> dGDP + H+ + phosphate  (cytoplasm)

409. deoxyguanylate kinase (dGMP:ATP) (r_0330), EC 2.7.4.8
   ATP + dGMP <-> ADP + dGDP  (cytoplasm)
   Genes: GUK1

410. nucleoside diphosphate kinase (r_0798), EC 2.7.4.6
   ATP + dGDP -> ADP + dGTP  (cytoplasm)
   Genes: YNK1

411. 2'-Deoxyguanosine 5'-triphosphate diphosphohydrolase (r_4267), EC 3.6.1.9
   dGTP + H2O -> dGMP + diphosphate + H+  (cytoplasm)
   Genes: HAM1
   Note: added after new annotation (PR #142)

412. 5'-nucleotidase (dGMP) (r_1616)
   dGMP + H2O -> 2'-deoxyguanosine + phosphate  (cytoplasm)

413. nucleoside-diphosphatase (dGDP) (r_1974)
   dGDP + H2O -> dGMP + H+ + phosphate  (cytoplasm)

414. ribonucleoside-triphosphate reductase (UTP) (r_0973)
   H+ + UTP + TRX1 -> dUTP + H2O + TRX1 disulphide  (cytoplasm)
   Genes: TRX2
   Note: alternative MetaNetX ID MNXR137379 (PR #220) | model.S(601,744) curated (PR #222)